Organism: Bos taurus
Category: Metabolic
Propagated by homology from PW021709

## Summary
A triglyceride (TG, triacylglycerol, TAG, or triacylglyceride) is an ester derived from glycerol and three fatty acids. Triglycerides are the main constituents of body fat in humans and other animals, as well as vegetable fat. They are also present in the blood to enable the bidirectional transference of adipose fat and blood glucose from the liver, and are a major component of human skin oils (Wikipedia). De novo biosynthesis of triglycerides is also known as the phosphatidic acid pathway, and it is mainly associated with the liver and adipose tissue. All membrane-localized enzymes are coloured dark green in the image. First, dihydroxyacetone phosphate (or glycerone phosphate) from glycolysis is used by the cytosolic enzyme glycerol-3-phosphate dehydrogenase [NAD(+)] to synthesize sn-glycerol 3-phosphate. Second, the mitochondrial outer membrane enzyme glycerol-3-phosphate acyltransferase esterifies an acyl-group to the sn-1 position of sn-glycerol 3-phosphate to form 1-acyl-sn-glycerol 3-phosphate (lysophosphatidic acid or LPA). The next three steps are localized to the endoplasmic reticulum membrane. The enzyme 1-acyl-sn-glycerol-3-phosphate acyltransferase converts LPA into phosphatidic acid (1,2-diacyl-sn-glycerol 3-phosphate) by esterifying an acyl-group to the sn-2 position of the glycerol backbone. Next, magnesium-dependent phosphatidate phosphatase catalyzes the conversion of phosphatidic acid into diacylglycerol. Last, the enzyme diacylglycerol O-acyltransferase synthesizes triacylglycerol from diacylglycerol and a fatty acyl-CoA.

## Reactions and transport
1. NADH + Dihydroxyacetone phosphate + Hydrogen Ion => NAD + Glycerol 3-phosphate; catalysed by Glycerol-3-phosphate dehydrogenase [NAD(+)], cytoplasmic (GPD1)
2. Myristoleoyl-CoA + Glycerol 3-phosphate => Coenzyme A + LPA(14:1(9Z)/0:0); catalysed by Dihydroxyacetone phosphate acyltransferase (GNPAT)
3. Transport: LPA(14:1(9Z)/0:0) [Mitochondrial Outer Membrane] => LPA(14:1(9Z)/0:0) [Endoplasmic Reticulum Membrane]
4. LPA(14:1(9Z)/0:0) + cis-Vaccenoyl-CoA => Coenzyme A + PA(14:1(9Z)/18:1(11Z)); catalysed by 1-acyl-sn-glycerol-3-phosphate acyltransferase alpha (AGPAT1)
5. Water + PA(14:1(9Z)/18:1(11Z)) => DG(14:1(9Z)/18:1(11Z)/0:0) + Phosphate; catalysed by Lipin 1 (LPIN1)
6. DG(14:1(9Z)/18:1(11Z)/0:0) + Stearidonoyl-CoA => Coenzyme A + TG(14:1(9Z)/18:1(11Z)/18:4(6Z,9Z,12Z,15Z)); catalysed by Diacylglycerol O-acyltransferase 1 (DGAT1)

## Linked pathways
Glycolysis via Dihydroxyacetone phosphate

## Proteins
Glycerol-3-phosphate dehydrogenase [NAD(+)], cytoplasmic (GPD1, Q5EA88); Dihydroxyacetone phosphate acyltransferase (GNPAT, A4IF87); Lipin 1 (LPIN1, E1BPE8); Diacylglycerol O-acyltransferase 1 (DGAT1, Q8MK44); 1-acyl-sn-glycerol-3-phosphate acyltransferase alpha (AGPAT1, Q95JH2)

## Metabolites
Coenzyme A; DG(14:1(9Z)/18:1(11Z)/0:0); Dihydroxyacetone phosphate; Glycerol 3-phosphate; Hydrogen Ion; LPA(14:1(9Z)/0:0); Myristoleoyl-CoA; NAD; NADH; PA(14:1(9Z)/18:1(11Z)); Phosphate; Stearidonoyl-CoA; TG(14:1(9Z)/18:1(11Z)/18:4(6Z,9Z,12Z,15Z)); Water; cis-Vaccenoyl-CoA

## References
PMID 8944226

Pathway: De Novo Triacylglycerol Biosynthesis TG(14:1(9Z)/18:1(11Z)/18:4(6Z,9Z,12Z,15Z)) (SMP0073222, PW074238)